Cecum.out.p_ctg.gfa.seq.fa.len.linear.fa.bin.510 (ParkinsonLab/ChickenGIT_modeling): L-lysine degradation V
Organism: an organism or community that the file does not name
3 reactions and 1 gene.

- PPi + alpha-Aminoadipoyl-C6-AMP => ATP + L-2-Aminoadipate in the cytosol. L-2-Aminoadipate-6-semialdehyde:NAD(P)+ 6-oxidoreductase (EC 1.2.1.31), encoded by sequence_1_1075131_1079099. KEGG R03098; MetaNetX MNXR107947.
- H2O + NAD + 2-Aminoadipate 6-semialdehyde <=> 2 H+ + NADH + L-2-Aminoadipate in the cytosol. L-2-Aminoadipate-6-semialdehyde:NAD+ 6-oxidoreductase (EC 1.2.1.31), encoded by sequence_1_1075131_1079099. KEGG R03102; MetaNetX MNXR95158.
- H2O + NADP + 2-Aminoadipate 6-semialdehyde <=> 2 H+ + NADPH + L-2-Aminoadipate in the cytosol. L-2-Aminoadipate-6-semialdehyde:NADP+ 6-oxidoreductase (EC 1.2.1.31), encoded by sequence_1_1075131_1079099. KEGG R03103; MetaNetX MNXR107948.